Pentose phosphate pathway in Candidatus Portiera aleyrodidarum TV
Subsystem of Path2Models BMID000000142825, a genome-scale metabolic model of Candidatus Portiera aleyrodidarum TV. It holds 3 reactions and 3 genes.
The model assigns no subsystems; reactions are grouped by the KEGG pathway of their KEGG reaction, so a group may be only a fragment of its pathway. Arrows are two-way because the pipeline did not curate directions.

- H(+) + AMP + 5-phosphoribosyl diphosphate ⇌ ATP + D-ribose 5-phosphate in the intracellular. ATP:D-ribose-5-phosphate diphosphotransferase (EC 2.7.6.1), encoded by PalTV_233.
- CO(2) + D-ribulose 5-phosphate(2-) + NADPH ⇌ 6-phosphonatooxy-D-gluconate + NADP(+) in the intracellular. 6-phospho-D-gluconate:NADP+ 2-oxidoreductase (decarboxylating) (EC 1.1.1.-, 1.1.1.44), encoded by PalTV_171.
- H(+) + 6-O-phosphono-D-glucono-1,5-lactone + NADPH ⇌ NADP(+) + beta-D-glucose 6-phosphate(2-) in the intracellular. D-glucose-6-phosphate:NADP+ 1-oxidoreductase (EC 1.1.1.49), encoded by PalTV_216.